Valine, leucine and isoleucine biosynthesis in Deinococcus peraridilitoris DSM 19664
Subsystem of KBase model GCF_000317835.1, a genome-scale metabolic model of Deinococcus peraridilitoris DSM 19664. It holds 9 reactions and 8 genes.
The model file names no subsystems; reactions are grouped by the subsystem or pathway that their identifiers have in BiGG, VMH, KEGG or MetaCyc, so a group may be only a fragment of its pathway.

reaction | equation | compartment | EC | gene rule | PMID
acetyl-CoA:3-methyl-2-oxobutanoate C-acetyltransferase (thioester-hydrolysing, carboxymethyl-forming) | H2O + Acetyl-CoA + 3-Methyl-2-oxobutanoate → CoA + H+ + 2-Isopropylmalate | cytosol | 2.3.3.13, 4.1.3.12 | DEIPE_RS00080 | -
2-Isopropylmalate hydro-lyase | 2-Isopropylmalate ⇌ H2O + 2-Isopropylmaleate | cytosol | 4.2.1.33 | DEIPE_RS00055 or DEIPE_RS00050 or (DEIPE_RS00050 and DEIPE_RS00055) | -
3-Isopropylmalate hydro-lyase | 3-Isopropylmalate ⇌ H2O + 2-Isopropylmaleate | cytosol | 4.2.1.33 | DEIPE_RS00055 or DEIPE_RS00050 or (DEIPE_RS00050 and DEIPE_RS00055) | -
(S)-2-Aceto-2-hydroxybutanoate:NADP+ oxidoreductase (isomerizing) | 2-Aceto-2-hydroxybutanoate ⇌ (R)-3-Hydroxy-3-methyl-2-oxopentanoate | cytosol | 1.1.1.86, 5.4.99.3 | DEIPE_RS00075 | -
(R)-2,3-Dihydroxy-3-methylpentanoate:NADP+ oxidoreductase (isomerizing) | NADP + 2,3-Dihydroxy-3-methylvalerate ⇌ NADPH + H+ + (R)-3-Hydroxy-3-methyl-2-oxopentanoate | cytosol | 1.1.1.86 | DEIPE_RS00075 | -
3-Isopropylmalate:NAD+ oxidoreductase | NAD + 3-Isopropylmalate ⇌ NADH + H+ + 2-isopropyl-3-oxosuccinate | cytosol | 1.1.1.85 | DEIPE_RS00060 | -
L-Isoleucine:NAD+ oxidoreductase(deaminating) | H2O + NAD + L-Isoleucine ⇌ NADH + NH3 + H+ + 3MOP | cytosol | 1.4.1.9 | DEIPE_RS04105 | -
(R)-2,3-Dihydroxy-3-methylpentanoate hydro-lyase | 2,3-Dihydroxy-3-methylvalerate → H2O + 3MOP | cytosol | 4.2.1.9 | DEIPE_RS00095 and DEIPE_RS20045 | -
(R)-2,3-Dihydroxy-3-methylbutanoate:NADP+ oxidoreductase (isomerizing) | NADP + 2,3-Dihydroxy-isovalerate ⇌ NADPH + H+ + 2-Oxo-3-hydroxyisovalerate | cytosol | 1.1.1.86 | DEIPE_RS00075 | -